One subsystem of Lactobacillus delbrueckii ZN7a-9 (Tjmoutinho/Lactobacillus), a genome-scale metabolic model of Lactobacillus delbrueckii: 3 reactions and 4 genes.
The model file names no subsystems; reactions are grouped by the subsystem or pathway that their identifiers have in BiGG, VMH, KEGG or MetaCyc, so a group may be only a fragment of its pathway.

reaction | equation | compartment | EC | gene rule | PMID
L-cysteinylglycine dipeptidase | H2O + Cys-Gly ⇌ Glycine + L-Cysteine | cytosol | 3.4.11.1, 3.4.11.2, 3.4.11.23 | 1217420_._3_._peg_._490 or (1217420_._3_._peg_._1083 or 1217420_._3_._peg_._1084) | -
glutathione gamma-glutamylaminopeptidase | L-Glutamate + Cys-Gly → H2O + GSH | cytosol | 2.3.2.2, 3.4.19.13 | - | -
Thiosulfate:thiol sulfurtransferase | 2 GSH + H2S2O3 ⇌ H+ + Sulfite + Oxidized glutathione + H2S | cytosol | 2.8.1.3 | 1217420_._3_._peg_._937 | -

Genes: 1217420_._3_._peg_._490, 1217420_._3_._peg_._1083, 1217420_._3_._peg_._1084, 1217420_._3_._peg_._937

Subsystem: Glutathione metabolism